Isoquinoline alkaloid biosynthesis in Salinispora arenicola (strain CNS-205)
Subsystem of Path2Models BMID000000140763, a genome-scale metabolic model of Salinispora arenicola (strain CNS-205). It holds 3 reactions and 4 genes.
The model assigns no subsystems; reactions are grouped by the KEGG pathway of their KEGG reaction, so a group may be only a fragment of its pathway. Arrows are two-way because the pipeline did not curate directions.

1. 4-(2-Aminoethyl)-1,2-benzenediol:oxygen oxidoreductase(deaminating)(flavin-containing) (MNXR222_i), EC 1.4.3.21, 1.4.3.4, 1.4.3.6, 1.4.9.2
   H2O + dopamine + dioxygen ⇌ 3,4-dihydroxyphenylacetaldehyde + NH4(+) + hydrogen peroxide  (intracellular)
   Genes: Sare_2329

2. L-Tyrosine:oxygen oxidoreductase (deaminating) (MNXR14134_i), EC 1.4.3.2
   H(+) + H2O + dioxygen + L-tyrosine zwitterion ⇌ H(+) + NH4(+) + 3-(4-hydroxyphenyl)pyruvate + hydrogen peroxide  (intracellular)
   Genes: Sare_3421 or Sare_3922 or Sare_4682

3. L-tyrosine:2-oxoglutarate aminotransferase (MNXR32524_i), EC 2.6.1.1, 2.6.1.5, 2.6.1.57, 2.6.1.9
   2-oxoglutarate + L-tyrosine zwitterion ⇌ 3-(4-hydroxyphenyl)pyruvate + L-glutamate  (intracellular)
   Genes: Sare_3421 or Sare_3922 or Sare_4682

Genes: Sare_2329, Sare_3421, Sare_3922, Sare_4682